One subsystem of Francisella_tularensis_subsp._tularensis_Schu_4_SEED_model (yw595/SEED), a genome-scale metabolic model of Francisella tularensis subsp. tularensis SCHU S4: 3 reactions and 2 genes.

1. L-Proline:NAD+ 5-oxidoreductase, EC 1.5.1.2
   NAD + L-Proline ⇌ NADH + H+ + 1-Pyrroline-5-carboxylate  (cytosol)
   Genes: peg.1100

2. L-Proline:NADP+ 5-oxidoreductase, EC 1.5.1.2
   NADP + L-Proline ⇌ NADPH + H+ + 1-Pyrroline-5-carboxylate  (cytosol)
   Genes: peg.1100

3. L-Glutamate:NADP+ oxidoreductase (deaminating), EC 1.4.1.4
   H2O + NADP + L-Glutamate ⇌ NADPH + NH3 + 2-Oxoglutarate + H+  (cytosol)
   Genes: peg.927

Subsystem: Proline Synthesis